A KEGG organism pathway
Organism: Hymenobacter sp. APR13 (Prokaryotes > Bacteria > Bacteroidota > Hymenobacter)
Derived from the reference map by orthology, which does not show that the pathway is active here.

[Reactions]
L-Methionine => S-Adenosyl-L-methionine. Orthophosphate + Diphosphate + S-Adenosyl-L-methionine <=> ATP + L-Methionine + H2O (R00177, EC 2.5.1.6). Catalysed by S-adenosylmethionine synthetase: N008_10970.
cis-beta-D-Glucosyl-2-hydroxycinnamate => cis-2-Hydroxycinnamate. cis-beta-D-Glucosyl-2-hydroxycinnamate + H2O <=> cis-2-Hydroxycinnamate + D-Glucose (R04998, EC 3.2.1.21). Catalysed by beta-glucosidase: N008_09585, N008_15020; beta-glucosidase: N008_16565.

The pathway described above: Biosynthesis of various plant secondary metabolites - Hymenobacter sp. APR13
KEGG pathway hym00999
Class: Metabolism > Biosynthesis of other secondary metabolites
